Inositol phosphate metabolism in an organism or community that the file does not name
Subsystem of SRR9220133.asm1 (Gibbons-Lab/2021_microbiome_course_data), a genome-scale metabolic model of an organism or community that the file does not name. It holds 3 reactions and 3 genes.
The model file names no subsystems; reactions are grouped by the subsystem or pathway that their identifiers have in BiGG, VMH, KEGG or MetaCyc, so a group may be only a fragment of its pathway.

1. Myo Inositol 1 phosphate synthase, EC 5.5.1.4
   D-Glucose 6-phosphate -> 1D-myo-Inositol 1-phosphate  (cytosol)
   Genes: k141_82_107

2. 1D-myo-inositol-3-phosphate lyase (isomerizing), EC 5.5.1.4
   D-Glucose 6-phosphate <-> 1D-myo-Inositol 3-phosphate  (cytosol)

3. 1D-myo-Inositol 3-phosphate phosphohydrolase, EC 3.1.3.25
   H2O + 1D-myo-Inositol 3-phosphate -> Myo-Inositol + Phosphate  (cytosol)
   Genes: k141_78_78 or k141_82_257

Genes: k141_82_107, k141_78_78, k141_82_257